A KEGG organism pathway
Organism: Haemophilus parahaemolyticus (Prokaryotes > Bacteria > other Gammaproteobacteria > Haemophilus)
Derived from the reference map by orthology, which does not show that the pathway is active here.

Reaction sequence 1
1) Pyruvate => (S)-2-Acetolactate. (S)-2-Acetolactate + CO2 <=> 2 Pyruvate (R00226, EC 2.2.1.6). Catalysed by acetolactate synthase I/II/III large subunit: E5Q53_01400; acetolactate synthase I/III small subunit: ilvN (E5Q53_01395); acetolactate synthase II small subunit: ilvM (E5Q53_03050).
2) (S)-2-Acetolactate <=> 3-Hydroxy-3-methyl-2-oxobutanoic acid (R05071, EC 1.1.1.86). Catalysed by ketol-acid reductoisomerase: ilvC (E5Q53_04325).
3) 3-Hydroxy-3-methyl-2-oxobutanoic acid => (R)-2,3-Dihydroxy-3-methylbutanoate. (R)-2,3-Dihydroxy-3-methylbutanoate + NADP+ <=> 3-Hydroxy-3-methyl-2-oxobutanoic acid + NADPH + H+ (R04440, EC 1.1.1.86). Catalysed by ketol-acid reductoisomerase: ilvC.
- Alternative to steps 2-3: (S)-2-Acetolactate => (R)-2,3-Dihydroxy-3-methylbutanoate. (R)-2,3-Dihydroxy-3-methylbutanoate + NADP+ <=> (S)-2-Acetolactate + NADPH + H+ (R04439, EC 1.1.1.86). Catalysed by ketol-acid reductoisomerase: ilvC.
4) (R)-2,3-Dihydroxy-3-methylbutanoate => 3-Methyl-2-oxobutanoic acid. (R)-2,3-Dihydroxy-3-methylbutanoate <=> 3-Methyl-2-oxobutanoic acid + H2O (R04441, EC 4.2.1.9). Catalysed by dihydroxy-acid dehydratase: ilvD (E5Q53_02285).
5) 3-Methyl-2-oxobutanoic acid <=> L-Valine. L-Valine + 2-Oxoglutarate <=> 3-Methyl-2-oxobutanoic acid + L-Glutamate (R01214, EC 2.6.1.42). Catalysed by branched-chain amino acid aminotransferase: E5Q53_06800.
6) New starting compound: 2-Oxobutanoate => (S)-2-Aceto-2-hydroxybutanoate. Pyruvate + 2-Oxobutanoate <=> (S)-2-Aceto-2-hydroxybutanoate + CO2 (R08648, EC 2.2.1.6). Catalysed by acetolactate synthase I/II/III large subunit: E5Q53_01400; acetolactate synthase I/III small subunit: ilvN; acetolactate synthase II small subunit: ilvM.
7) (S)-2-Aceto-2-hydroxybutanoate <=> (R)-3-Hydroxy-3-methyl-2-oxopentanoate (R05069, EC 1.1.1.86). Catalysed by ketol-acid reductoisomerase: ilvC.
8) (R)-3-Hydroxy-3-methyl-2-oxopentanoate => (R)-2,3-Dihydroxy-3-methylpentanoate. (R)-2,3-Dihydroxy-3-methylpentanoate + NADP+ <=> (R)-3-Hydroxy-3-methyl-2-oxopentanoate + NADPH + H+ (R05068, EC 1.1.1.86). Catalysed by ketol-acid reductoisomerase: ilvC.
9) (R)-2,3-Dihydroxy-3-methylpentanoate => (S)-3-Methyl-2-oxopentanoic acid. (R)-2,3-Dihydroxy-3-methylpentanoate <=> (S)-3-Methyl-2-oxopentanoic acid + H2O (R05070, EC 4.2.1.9). Catalysed by dihydroxy-acid dehydratase: ilvD.
10) (S)-3-Methyl-2-oxopentanoic acid <=> L-Isoleucine. L-Isoleucine + 2-Oxoglutarate <=> (S)-3-Methyl-2-oxopentanoic acid + L-Glutamate (R02199, EC 2.6.1.42). Catalysed by branched-chain amino acid aminotransferase: E5Q53_06800.

Reaction sequence 2
1) L-Glutamate => N-Acetyl-L-glutamate. Acetyl-CoA + L-Glutamate <=> CoA + N-Acetyl-L-glutamate (R00259, EC 2.3.1.1). Catalysed by amino-acid N-acetyltransferase: E5Q53_09175.
2) N-Acetyl-L-glutamate => N-Acetyl-L-glutamate 5-phosphate. ATP + N-Acetyl-L-glutamate <=> ADP + N-Acetyl-L-glutamate 5-phosphate (R02649, EC 2.7.2.8). Catalysed by acetylglutamate kinase: argB (E5Q53_08910).
3) N-Acetyl-L-glutamate 5-phosphate => N-Acetyl-L-glutamate 5-semialdehyde. N-Acetyl-L-glutamate 5-semialdehyde + Orthophosphate + NADP+ <=> N-Acetyl-L-glutamate 5-phosphate + NADPH + H+ (R03443, EC 1.2.1.38). Catalysed by N-acetyl-gamma-glutamyl-phosphate reductase: argC (E5Q53_08905).
4) N-Acetyl-L-glutamate 5-semialdehyde => N-Acetylornithine. N-Acetylornithine + 2-Oxoglutarate <=> N-Acetyl-L-glutamate 5-semialdehyde + L-Glutamate (R02283, EC 2.6.1.11). Catalysed by acetylornithine/N-succinyldiaminopimelate aminotransferase: E5Q53_08915.
5) N-Acetylornithine => L-Ornithine. N-Acetylornithine + H2O <=> Acetate + L-Ornithine (R00669, EC 3.5.1.16). Catalysed by acetylornithine deacetylase: argE (E5Q53_08495).

Reaction sequence 3
1) 3-Methyl-2-oxobutanoic acid + Acetyl-CoA => alpha-Isopropylmalate. alpha-Isopropylmalate + CoA <=> Acetyl-CoA + 3-Methyl-2-oxobutanoic acid + H2O (R01213, EC 2.3.3.13). Catalysed by 2-isopropylmalate synthase: leuA (E5Q53_03225).
2) alpha-Isopropylmalate => (2R,3S)-3-Isopropylmalate. alpha-Isopropylmalate <=> 2-Isopropylmaleate + H2O (R03968, EC 4.2.1.33). Catalysed by 3-isopropylmalate/(R)-2-methylmalate dehydratase large subunit: leuC (E5Q53_03060); 3-isopropylmalate/(R)-2-methylmalate dehydratase small subunit: leuD (E5Q53_03065). Then: (2R,3S)-3-Isopropylmalate <=> 2-Isopropylmaleate + H2O (R04001, EC 4.2.1.33). Catalysed by 3-isopropylmalate/(R)-2-methylmalate dehydratase large subunit: leuC; 3-isopropylmalate/(R)-2-methylmalate dehydratase small subunit: leuD.
3) (2R,3S)-3-Isopropylmalate => 4-Methyl-2-oxopentanoate. (2R,3S)-3-Isopropylmalate + NAD+ <=> (2S)-2-Isopropyl-3-oxosuccinate + NADH + H+ (R04426, EC 1.1.1.85). Catalysed by 3-isopropylmalate dehydrogenase: leuB (E5Q53_08770). Then: 4-Methyl-2-oxopentanoate + CO2 <=> (2S)-2-Isopropyl-3-oxosuccinate (R01652). Non-enzymatic.

Reaction sequence 4 (genes listed for only part of it)
1) L-Aspartate => 4-Phospho-L-aspartate. ATP + L-Aspartate <=> ADP + 4-Phospho-L-aspartate (R00480, EC 2.7.2.4). Catalysed by aspartate kinase: lysC (E5Q53_01020).
2) 4-Phospho-L-aspartate => L-Aspartate 4-semialdehyde. L-Aspartate 4-semialdehyde + Orthophosphate + NADP+ <=> 4-Phospho-L-aspartate + NADPH + H+ (R02291, EC 1.2.1.11). Catalysed by aspartate-semialdehyde dehydrogenase: asd (E5Q53_07530).
3) L-Aspartate 4-semialdehyde => L-2,4-Diaminobutanoate. L-Glutamate + L-Aspartate 4-semialdehyde <=> 2-Oxoglutarate + L-2,4-Diaminobutanoate (R06977, EC 2.6.1.76). Catalysed by diaminobutyrate-2-oxoglutarate transaminase: E5Q53_06940.
4) L-2,4-Diaminobutanoate => N(gamma)-Acetyldiaminobutyrate. Reaction R06978. No gene is listed for this step.
5) N(gamma)-Acetyldiaminobutyrate => Ectoine. Reaction R06979. No gene is listed for this step.

Reaction sequence 5 (genes listed for only part of it)
1) Pyruvate => (R)-2-Methylmalate. Reaction R07399. No gene is listed for this step.
2) (R)-2-Methylmalate => 2-Methylmaleate. (R)-2-Methylmalate <=> 2-Methylmaleate + H2O (R03896, EC 4.2.1.35). Catalysed by 3-isopropylmalate/(R)-2-methylmalate dehydratase large subunit: leuC; 3-isopropylmalate/(R)-2-methylmalate dehydratase small subunit: leuD.
3) 2-Methylmaleate => D-erythro-3-Methylmalate. 2-Methylmaleate + H2O <=> D-erythro-3-Methylmalate (R03898, EC 4.2.1.35). Catalysed by 3-isopropylmalate/(R)-2-methylmalate dehydratase large subunit: leuC; 3-isopropylmalate/(R)-2-methylmalate dehydratase small subunit: leuD.
4) D-erythro-3-Methylmalate => 2-Oxobutanoate. 2-Oxobutanoate + CO2 + NADH + H+ <=> D-erythro-3-Methylmalate + NAD+ (R00994, EC 1.1.1.85). Catalysed by 3-isopropylmalate dehydrogenase: leuB.

Further reactions
- 2-Oxoglutarate <=> L-Glutamate. L-Alanine + 2-Oxoglutarate <=> Pyruvate + L-Glutamate (R00258, EC 2.6.1.2). Catalysed by alanine-synthesizing transaminase: E5Q53_02485.
- Links 2-Oxoglutarate + L-Phenylalanine and L-Glutamate + Phenylpyruvate. L-Phenylalanine + 2-Oxoglutarate <=> Phenylpyruvate + L-Glutamate (R00694, EC 2.6.1.1). Catalysed by aspartate aminotransferase: E5Q53_00385.
- Links 2-Oxoglutarate + L-Tyrosine and L-Glutamate + 3-(4-Hydroxyphenyl)pyruvate. L-Tyrosine + 2-Oxoglutarate <=> 3-(4-Hydroxyphenyl)pyruvate + L-Glutamate (R00734, EC 2.6.1.1). Catalysed by aspartate aminotransferase: E5Q53_00385.
- 2-Oxoglutarate => Succinyl-CoA. 2-Oxoglutarate + CoA + NAD+ <=> Succinyl-CoA + CO2 + NADH + H+ (R08549, EC 1.2.1.105). Catalysed by 2-oxoglutarate dehydrogenase E1 component: sucA (E5Q53_01765); dihydrolipoyl dehydrogenase: lpdA (E5Q53_01155); 2-oxoglutarate dehydrogenase E2 component (dihydrolipoamide succinyltransferase): odhB (E5Q53_01770).
- 2-Oxoadipate => Glutaryl-CoA. 2-Oxoadipate + CoA + NAD+ <=> Glutaryl-CoA + CO2 + NADH + H+ (R01933, EC 1.2.1.-). Catalysed by dihydrolipoyl dehydrogenase: lpdA; 2-oxoglutarate dehydrogenase E2 component (dihydrolipoamide succinyltransferase): odhB.
- Pyruvate => Acetyl-CoA. Pyruvate + CoA + NAD+ <=> Acetyl-CoA + CO2 + NADH + H+ (R00209, EC 1.2.1.104). Catalysed by pyruvate dehydrogenase E1 component: aceE (E5Q53_01165); dihydrolipoyl dehydrogenase: lpdA; pyruvate dehydrogenase E2 component (dihydrolipoyllysine-residue acetyltransferase): aceF (E5Q53_01160).
- 3-Methyl-2-oxobutanoic acid => 2-Methylpropanoyl-CoA. 3-Methyl-2-oxobutanoic acid + CoA + NAD+ <=> 2-Methylpropanoyl-CoA + CO2 + NADH + H+ (R01210, EC 1.2.1.25). Catalysed by dihydrolipoyl dehydrogenase: lpdA.
- 2-Oxobutanoate <=> (S)-2-Aminobutanoate. (S)-2-Aminobutanoate + 2-Oxoglutarate <=> 2-Oxobutanoate + L-Glutamate (R10991, EC 2.6.1.42). Catalysed by branched-chain amino acid aminotransferase: E5Q53_06800.
- (S)-3-Methyl-2-oxopentanoic acid => (S)-2-Methylbutanoyl-CoA. (S)-3-Methyl-2-oxopentanoic acid + CoA + NAD+ <=> (S)-2-Methylbutanoyl-CoA + CO2 + NADH + H+ (R03171, EC 1.2.1.25). Catalysed by dihydrolipoyl dehydrogenase: lpdA.
- Oxaloacetate <=> L-Aspartate. L-Aspartate + 2-Oxoglutarate <=> Oxaloacetate + L-Glutamate (R00355, EC 2.6.1.1). Catalysed by aspartate aminotransferase: E5Q53_00385.
- alpha-Isopropylmalate => (2R,3S)-3-Isopropylmalate. (2R,3S)-3-Isopropylmalate <=> alpha-Isopropylmalate (R10170, EC 4.2.1.33). Catalysed by 3-isopropylmalate/(R)-2-methylmalate dehydratase large subunit: leuC; 3-isopropylmalate/(R)-2-methylmalate dehydratase small subunit: leuD.
- (2R,3S)-3-Isopropylmalate => 4-Methyl-2-oxopentanoate. (2R,3S)-3-Isopropylmalate + NAD+ <=> 4-Methyl-2-oxopentanoate + CO2 + NADH + H+ (R10052, EC 1.1.1.85). Catalysed by 3-isopropylmalate dehydrogenase: leuB.
- 4-Methyl-2-oxopentanoate <=> L-Leucine. L-Leucine + 2-Oxoglutarate <=> 4-Methyl-2-oxopentanoate + L-Glutamate (R01090, EC 2.6.1.42). Catalysed by branched-chain amino acid aminotransferase: E5Q53_06800.
- 4-Methyl-2-oxopentanoate => 3-Methylbutanoyl-CoA. 4-Methyl-2-oxopentanoate + CoA + NAD+ <=> 3-Methylbutanoyl-CoA + CO2 + NADH + H+ (R01651, EC 1.2.1.25). Catalysed by dihydrolipoyl dehydrogenase: lpdA.
- 2-(2'-Methylthio)ethylmalic acid <=> 3-(2'-Methylthio)ethylmalic acid (R08620, EC 4.2.1.170). Catalysed by 3-isopropylmalate/(R)-2-methylmalate dehydratase large subunit: leuC.
- Links 2-Oxo-5-methylthiopentanoic acid and Homomethionine. 2-Oxo-5-methylthiopentanoic acid + L-Amino acid <=> Homomethionine + 2-Oxo acid (R08622, EC 2.6.1.-). Catalysed by branched-chain amino acid aminotransferase: E5Q53_06800.
- 2-(3'-Methylthio)propylmalic acid <=> 3-(3'-Methylthio)propylmalic acid (R08624, EC 4.2.1.170). Catalysed by 3-isopropylmalate/(R)-2-methylmalate dehydratase large subunit: leuC.
- Links 2-Oxo-6-methylthiohexanoic acid and Dihomomethionine. 2-Oxo-6-methylthiohexanoic acid + L-Amino acid <=> Dihomomethionine + 2-Oxo acid (R08626, EC 2.6.1.-). Catalysed by branched-chain amino acid aminotransferase: E5Q53_06800.
- 2-(4'-Methylthio)butylmalic acid <=> 3-(4'-Methylthio)butylmalic acid (R08628, EC 4.2.1.170). Catalysed by 3-isopropylmalate/(R)-2-methylmalate dehydratase large subunit: leuC.
- 2-(5'-Methylthio)pentylmalic acid <=> 3-(5'-Methylthio)pentylmalic acid (R08634, EC 4.2.1.170). Catalysed by 3-isopropylmalate/(R)-2-methylmalate dehydratase large subunit: leuC.
- 2-(6'-Methylthio)hexylmalic acid <=> 3-(6'-Methylthio)hexylmalic acid (R08641, EC 4.2.1.170). Catalysed by 3-isopropylmalate/(R)-2-methylmalate dehydratase large subunit: leuC.
- 2-(7'-Methylthio)heptylmalic acid <=> 3-(7'-Methylthio)heptylmalic acid (R08645, EC 4.2.1.170). Catalysed by 3-isopropylmalate/(R)-2-methylmalate dehydratase large subunit: leuC.

The pathway described above: 2-Oxocarboxylic acid metabolism - Haemophilus parahaemolyticus
KEGG pathway hpaa01210
Class: Pathway map

2-Oxocarboxylic acids, also called 2-oxo acids and alpha-keto acids, are the most elementary set of metabolites that includes pyruvate (2-oxopropanoate), 2-oxobutanoate, oxaloacetate (2-oxosuccinate) and 2-oxoglutarate. This diagram illustrates the architecture of chain extension and modification reaction modules for 2-oxocarboxylic acids. The chain extension module RM001 is a tricarboxylic pathway where acetyl-CoA derived carbon is used to extend the chain length by one. The chain modification modules RM002 (including RM032) and RM033, together with a reductive amination step (RC00006 or RC00036), generate basic and branched-chain amino acids, respectively. The modification module RM030 is used in the biosynthesis of glucosinolates, a class of plant secondary metabolites, for conversion to oxime followed by addition of thio-glucose moiety. Furthermore, the chain extension from 2-oxoadipate to 2-oxosuberate is followed by coenzyme B biosynthesis in methonogenic archaea.

Modules complete in this genome
- Valine/isoleucine biosynthesis, pyruvate => valine / 2-oxobutanoate => isoleucine (M00019)
- Ornithine biosynthesis, glutamate => ornithine (M00028)
- Citrate cycle, second carbon oxidation, 2-oxoglutarate => oxaloacetate (M00011)
- Leucine biosynthesis, 2-oxoisovalerate => 2-oxoisocaproate (M00432)
- Pyruvate oxidation, pyruvate => acetyl-CoA (M00307)
